target_model_Cluster15_nrps (kaist-sbml/gem): Sphingolipid metabolism
Organism: an organism or community that the file does not name
5 reactions and 5 genes.

1. 3-sn-phosphatidate phosphohydrolase (R06521)
   sphingosine 1-phosphate + H2O ⇌ Phosphate + sphingosine(1+)  (cytoplasm)
   Genes: XNR_RS10235 or XNR_RS02100

2. 3-sn-phosphatidate phosphohydrolase (R06520)
   H2O + (2S,3R)-2-azaniumyl-3-hydroxyoctadecyl phosphate ⇌ sphinganine + Phosphate  (cytoplasm)
   Genes: XNR_RS10235 or XNR_RS02100

3. 3-sn-phosphatidate phosphohydrolase (R06522)
   N-acylsphingosine 1-phosphate + H2O ⇌ Ceramide + Phosphate  (cytoplasm)
   Genes: XNR_RS10235 or XNR_RS02100

4. beta-D-Galactosyl-1,4-beta-D-glucosylceramide galactohydrolase (R03355)
   lactosyl-N-acylsphingosine + H2O ⇌ beta-D-glucosyl-(1<->1)-ceramide + D-Galactose  (cytoplasm)
   Genes: XNR_RS02555 or XNR_RS08350

5. Digalactosylceramide galactohydrolase (R04019)
   D-Galactose + D-galactosyl-N-acylsphingosine ⇌ digalactosylceramide + H2O  (cytoplasm)
   Genes: XNR_RS13925

Genes: XNR_RS10235, XNR_RS02100, XNR_RS13925, XNR_RS02555, XNR_RS08350